Sphingomonas_melonis_Fr1_SEED_model (roschlec/phdproject): Lysine biosynthesis
Organism: Sphingomonas melonis FR1
7 reactions and 8 genes.
The model file names no subsystems; reactions are grouped by the subsystem or pathway that their identifiers have in BiGG, VMH, KEGG or MetaCyc, so a group may be only a fragment of its pathway.

- L-2-Amino-6-oxopimelate => H2O + H+ + tetrahydrodipicolinate in the cytosol_0. rxn03012 (EC 3.5.99.-), encoded by unknown gene.
- CoA + N-Succinyl-L-2-amino-6-oxopimelate => H2O + Succinyl-CoA + tetrahydrodipicolinate in the cytosol_0. Succinyl CoA 2 3 4 5 tetrahydropyridine 2 6 dicarboxylate N succinyltransferase (EC 2.3.1.117), encoded by fig|6666666.260993.peg.3393 or fig|6666666.260993.peg.3393.
- H2O + N-Succinyl-L-2,6-diaminopimelate <=> Succinate + LL-2,6-Diaminopimelate in the cytosol_0. N-Succinyl-LL-2,6-diaminoheptanedioate amidohydrolase (EC 3.5.1.18), encoded by fig|6666666.260993.peg.903.
- LL-2,6-Diaminopimelate <=> meso-2,6-Diaminopimelate in the cytosol_0. LL-2,6-Diaminoheptanedioate 2-epimerase (EC 5.1.1.7), encoded by fig|6666666.260993.peg.1343.
- ATP + meso-2,6-Diaminopimelate + UDP-N-acetylmuramoyl-L-alanyl-D-glutamate => ADP + Phosphate + H+ + UDP-N-acetylmuramoyl-L-alanyl-D-gamma-glutamyl-meso-2-6-diaminopimelate in the cytosol_0. UDP N acetylmuramoyl L alanyl D glutamate L meso 2 6 diaminoheptanedioate gamma ligase ADP forming (EC 6.3.2.13), encoded by fig|6666666.260993.peg.198.
- ATP + Ala-Ala + UDP-N-acetylmuramoyl-L-alanyl-D-gamma-glutamyl-meso-2-6-diaminopimelate => ADP + Phosphate + H+ + UDP-N-acetylmuramoyl-L-alanyl-D-glutamyl-6-carboxy-L-lysyl-D-alanyl- D-alanine in the cytosol_0. UDP N acetylmuramoyl L alanyl D glutamyl meso 2 6 diaminoheptanedioate D alanyl D alanine ligaseADP forming (EC 6.3.2.10, 6.3.2.15), encoded by fig|6666666.260993.peg.1717.
- H+ + meso-2,6-Diaminopimelate => CO2 + L-Lysine in the cytosol_0. meso 2 6 diaminoheptanedioate carboxy lyase L lysine forming (EC 4.1.1.20), encoded by fig|6666666.260993.peg.872 or fig|6666666.260993.peg.335 or fig|6666666.260993.peg.2682.